One subsystem of Generated by homology with MetaCyc database (JunGeng/Microbiota-D3), a genome-scale metabolic model of Roseburia inulinivorans DSM 16841: 3 reactions and 4 genes.

- acetate + ATP <-> acetyl phosphate + ADP in the system. acetate kinase (EC 2.7.2.1), encoded by LK408_RS14510.
- acetyl-CoA + phosphate <-> acetyl phosphate + coenzyme A in the system. phosphate acetyltransferase;phosphotransacetylase (EC 2.3.1.8), encoded by LK408_RS03750 or pta.
- acetyl-CoA + formate <-> coenzyme A + pyruvate in the system. pyruvate formate-lyase;pyruvate formate lyase (EC 2.3.1.54), encoded by pflB.

Genes: LK408_RS14510, pflB, LK408_RS03750, pta

Subsystem: superpathway of fermentation (Chlamydomonas reinhardtii)